Citrate cycle (TCA cycle) in Saccharomyces cerevisiae S288C
Subsystem of Model Exported from COBRA Toolbox (hongzhonglu/yeast_GEM_multi_omics_analysis), a genome-scale metabolic model of Saccharomyces cerevisiae S288C. It holds 16 reactions and 21 genes.

1. citrate synthase, peroxisomal (r_0301)
   acetyl-CoA + H2O + oxaloacetate -> citrate + CoA + H+  (cytoplasm)
   Genes: CIT2

2. citrate to cis-aconitate(3-), cytoplasmic (r_0303)
   citrate <-> cis-aconitate + H2O  (cytoplasm)
   Genes: ACO1

3. cis-aconitate(3-) to isocitrate (r_2305)
   cis-aconitate + H2O <-> isocitrate  (cytoplasm)
   Genes: ACO1

4. isocitrate dehydrogenase (NADP) (r_0659)
   isocitrate + NADP(+) <-> 2-oxoglutarate + CO2 + NADPH  (cytoplasm)
   Genes: IDP2

5. fumarase, cytoplasmic (r_0452)
   fumarate + H2O <-> (S)-malate  (cytoplasm)
   Genes: FUM1

6. malate dehydrogenase, cytoplasmic (r_0714)
   (S)-malate + NAD <-> H+ + NADH + oxaloacetate  (cytoplasm)
   Genes: MDH2

7. cis-aconitate(3-) to isocitrate (r_0280)
   cis-aconitate + H2O <-> isocitrate  (cytoplasm)
   Genes: ACO1

8. isocitrate dehydrogenase (r_2131)
   isocitrate + NADP(+) -> 2-oxoglutarate + CO2 + NADPH  (cytoplasm)
   Genes: IDP1

9. oxoglutarate dehydrogenase (lipoamide) (r_0832)
   2-oxoglutarate + H+ + lipoamide -> CO2 + S(8)-succinyldihydrolipoamide  (cytoplasm)
   Genes: (KGD2 and LPD1 and KGD1 and KGD4) or (KGD2 and LPD1 and KGD1)

10. oxoglutarate dehydrogenase (dihydrolipoamide S-succinyltransferase) (r_0831)
   CoA + S(8)-succinyldihydrolipoamide -> dihydrolipoamide + succinyl-CoA  (cytoplasm)
   Genes: (KGD2 and LPD1 and KGD1 and KGD4) or (KGD2 and LPD1 and KGD1)

11. succinate-CoA ligase (ADP-forming) (r_1022)
   ADP + phosphate + succinyl-CoA -> ATP + CoA + succinate  (cytoplasm)
   Genes: LSC2 and LSC1

12. succinate dehydrogenase (ubiquinone-6) (r_1021)
   succinate + ubiquinone-6 <-> fumarate + ubiquinol-6  (cytoplasm)
   Genes: (SDH4 and SDH9 and SDH3 and SDH2) or (SDH4 and SDH3 and SDH1 and SDH2) or (SHH4 and SDH9 and SDH3 and SDH2)

13. fumarase (r_0451)
   fumarate + H2O <-> (S)-malate  (cytoplasm)
   Genes: FUM1

14. malate dehydrogenase (r_0713)
   (S)-malate + NAD <-> H+ + NADH + oxaloacetate  (cytoplasm)
   Genes: MDH1

15. citrate synthase (r_0300)
   acetyl-CoA + H2O + oxaloacetate -> citrate + CoA + H+  (cytoplasm)
   Genes: CIT1 or CIT3

16. citrate to cis-aconitate(3-) (r_0302)
   citrate <-> cis-aconitate + H2O  (cytoplasm)
   Genes: ACO1